One subsystem of 698959.3 (emmamglass/Gardnerella_Pangenome), a genome-scale metabolic model of Gardnerella pickettii 00703C2mash: 5 reactions and 8 genes.
The model file names no subsystems; reactions are grouped by the subsystem or pathway that their identifiers have in BiGG, VMH, KEGG or MetaCyc, so a group may be only a fragment of its pathway.
Gene identifiers with a prefix, such as ctet:BN906_02139, appear to be sequence matches in KEGG and can belong to other species.

- Phosphatidylglycerol + Diglucosyl-diacylglycerol <=> Glycerophosphoglycoglycerolipid + 1,2-Diacyl-sn-glycerol in the cytosol. Phosphatidylglycerol:Membrane-Derived-Oligosaccharide-D-Glucose Glycerophosphotransferase (EC 2.7.8.20), encoded by ctet:BN906_02139.
- ATP + 1,2-Diacyl-sn-glycerol <=> ADP + H+ + 1,2-diacyl-sn-glycerol 3-phosphate in the cytosol. ATP:1,2-diacylglycerol 3-phosphotransferase (EC 2.7.1.107), encoded by apr:Apre_0330 or bado:BBMN23_0398.
- 1,2-diacyl-sn-glycerol 3-phosphate + CoA + 2 H+ <=> 1-Acyl-sn-glycerol 3-phosphate + Acyl-CoA in the cytosol. Acyl-Coa:1-Acyl-Sn-Glycerol-3-Phosphate 2-O-Acyltransferase (EC 2.3.1.51), encoded by gvg:HMPREF0421_20601 or aey:CDG81_06980.
- UDP-glucose + 1,2-Diacyl-sn-glycerol <=> Glcbeta1->3acyl2Gro + UDP in the cytosol. UDPglucose:1,2-diacylglycerol 3-D-glucosyltransferase (EC 2.4.1.157, 2.4.1.336), encoded by gvg:HMPREF0421_20434.
- Glycerol-3-phosphate + H2O => Glycerol + Phosphate in the cytosol. Sn-Glycerol-3-Phosphate Phosphohydrolase (EC 3.1.3.21), encoded by gvh:HMPREF9231_0959 or goq:ACH46_11765.

Subsystem: Glycerolipid metabolism